M8_S152.asm1 (Gibbons-Lab/2023_cdiff_venturelli): Transport
Organism: an organism or community that the file does not name
134 reactions and 170 genes.
The model file names no subsystems; reactions are grouped by the subsystem or pathway that their identifiers have in BiGG, VMH, KEGG or MetaCyc, so a group may be only a fragment of its pathway.

1. 2  hydroxymethyl phenol transport inout via proton symport (2HXMPt6)
   2 Hydroxymethyl phenol [extracellular space] + H+ [extracellular space] <-> 2 Hydroxymethyl phenol [cytosol] + H+ [cytosol]

2. 2 Phosphoglycolate transport inout via proton symport (2PGLYCt6)
   2-Phosphoglycolate [extracellular space] + H+ [extracellular space] <-> 2-Phosphoglycolate [cytosol] + H+ [cytosol]

3. N-Acetyl-D-glucosamine transport via PEP:Pyr PTS (ACGApts)
   N-Acetyl-D-glucosamine [extracellular space] + Phosphoenolpyruvate [cytosol] -> N-Acetyl-D-glucosamine 6-phosphate [cytosol] + Pyruvate [cytosol]
   Genes: M8_S152_k141_147_83

4. Dipeptide transport via ABC system ala-gln (ALAGLNtr)
   Ala-Gln [extracellular space] + ATP [cytosol] + H2O [cytosol] -> ADP [cytosol] + Ala-Gln [cytosol] + H+ [cytosol] + Phosphate [cytosol]
   Genes: M8_S152_k141_159_33

5. Dipeptide transport via ABC system ala-gly (ALAGLYtr)
   L-alanylglycine [extracellular space] + ATP [cytosol] + H2O [cytosol] -> ADP [cytosol] + L-alanylglycine [cytosol] + H+ [cytosol] + Phosphate [cytosol]
   Genes: M8_S152_k141_159_33

6. Dipeptide transport via ABC system ala-his (ALAHIStr)
   Ala-His [extracellular space] + ATP [cytosol] + H2O [cytosol] -> ADP [cytosol] + Ala-His [cytosol] + H+ [cytosol] + Phosphate [cytosol]
   Genes: M8_S152_k141_159_33

7. Dipeptide transport via ABC system ala-leu (ALALEUt)
   Ala-Leu [extracellular space] + ATP [cytosol] + H2O [cytosol] -> ADP [cytosol] + Ala-Leu [cytosol] + H+ [cytosol] + Phosphate [cytosol]
   Genes: M8_S152_k141_159_33

8. Dipeptide transport via ABC system ala-thr (ALATHRtr)
   Ala-L-Thr-L [extracellular space] + ATP [cytosol] + H2O [cytosol] -> ADP [cytosol] + Ala-L-Thr-L [cytosol] + H+ [cytosol] + Phosphate [cytosol]
   Genes: M8_S152_k141_159_33

9. L-alanine transport via ABC system (ALAabc)
   L-Alanine [extracellular space] + ATP [cytosol] + H2O [cytosol] -> ADP [cytosol] + L-Alanine [cytosol] + H+ [cytosol] + Phosphate [cytosol]
   Genes: M8_S152_k141_128_124 or M8_S152_k141_128_125 or M8_S152_k141_159_124 or M8_S152_k141_19_60 or M8_S152_k141_19_61

10. Arbutin transport via PEPPyr PTS (ARBTpts)
   Arbutin [extracellular space] + Phosphoenolpyruvate [cytosol] -> Arbutin 6-phosphate [cytosol] + Pyruvate [cytosol]
   Genes: M8_S152_k141_147_83 or M8_S152_k141_28_38

11. L-arabinose transport via ABC system (ARBabc), EC 3.6.3.17
   L-Arabinose [extracellular space] + ATP [cytosol] + H2O [cytosol] -> ADP [cytosol] + L-Arabinose [cytosol] + H+ [cytosol] + Phosphate [cytosol]
   Genes: M8_S152_k141_98_31

12. L-arabinose transport via proton symport (ARBt2r)
   L-Arabinose [extracellular space] + H+ [extracellular space] -> L-Arabinose [cytosol] + H+ [cytosol]
   Genes: M8_S152_k141_98_32

13. L-ascorbate transport via PEP:Pyr PTS (ASCBpts)
   L-Ascorbate [extracellular space] + Phosphoenolpyruvate [cytosol] -> L-ascorbate-6-phosphate [cytosol] + Pyruvate [cytosol]
   Genes: M8_S152_k141_98_35

14. L-aspartate transport via ABC system (ASPabc), EC 3.6.3.21
   L-Aspartate [extracellular space] + ATP [cytosol] + H2O [cytosol] -> ADP [cytosol] + L-Aspartate [cytosol] + H+ [cytosol] + Phosphate [cytosol]
   Genes: M8_S152_k141_128_124 or M8_S152_k141_128_125 or M8_S152_k141_159_124 or M8_S152_k141_19_59 or M8_S152_k141_19_60 or M8_S152_k141_19_61

15. L aspartate reversible transport via proton symport (ASPt2r)
   L-Aspartate [extracellular space] + H+ [extracellular space] -> L-Aspartate [cytosol] + H+ [cytosol]
   Genes: M8_S152_k141_159_125

16. Choline transport via ABC system (CHLabc)
   ATP [cytosol] + Choline [extracellular space] + H2O [cytosol] -> ADP [cytosol] + Choline [cytosol] + H+ [cytosol] + Phosphate [cytosol]
   Genes: M8_S152_k141_27_52 or M8_S152_k141_80_15 or M8_S152_k141_91_4 or (M8_S152_k141_154_58 and M8_S152_k141_154_59 and M8_S152_k141_70_58)

17. Choline sulfate transport in via ABC system (CHOLSabc_1)
   ATP [cytosol] + Choline sulfate [extracellular space] + H2O [cytosol] -> ADP [cytosol] + Choline sulfate [cytosol] + H+ [cytosol] + Phosphate [cytosol]
   Genes: M8_S152_k141_80_15 or M8_S152_k141_91_4

18. COAt
   CoA [extracellular space] <-> CoA [cytosol]

19. L-carnitine transport via ABC system (CRNabc)
   ATP [cytosol] + L-Carnitine [extracellular space] + H2O [cytosol] -> ADP [cytosol] + L-Carnitine [cytosol] + H+ [cytosol] + Phosphate [cytosol]
   Genes: M8_S152_k141_80_15 or M8_S152_k141_91_4

20. Cytosine transport in via proton symport (CSNt2)
   Cytosine [extracellular space] + H+ [extracellular space] -> Cytosine [cytosol] + H+ [cytosol]
   Genes: M8_S152_k141_128_61 or M8_S152_k141_28_21

21. L-cysteine transport via ABC system (CYSabc), EC 3.6.3.21
   ATP [cytosol] + L-Cysteine [extracellular space] + H2O [cytosol] -> ADP [cytosol] + L-Cysteine [cytosol] + H+ [cytosol] + Phosphate [cytosol]
   Genes: M8_S152_k141_128_124 or M8_S152_k141_128_125 or M8_S152_k141_159_124 or M8_S152_k141_19_60 or M8_S152_k141_19_61 or (M8_S152_k141_159_122 and M8_S152_k141_80_38)

22. Major Facilitator(MFS) TCDB:2.A.1.14.6 (Clt)
   Chloride [extracellular space] <-> Chloride [cytosol]

23. Copper transport via ABC system (Cuabc), EC 3.6.3.4
   ATP [cytosol] + Copper [extracellular space] + H2O [cytosol] -> ADP [cytosol] + Copper [cytosol] + H+ [cytosol] + Phosphate [cytosol]
   Genes: M8_S152_k141_159_188

24. Dodecanoate transport via proton symport (DDCAt2pp)
   Dodecanoate (n-C12:0) [periplasm] + H+ [periplasm] -> Dodecanoate (n-C12:0) [cytosol] + H+ [cytosol]

25. Dipeptide transport via ABC system  ala asp (DIPEPabc1)
   Ala L asp L [extracellular space] + ATP [cytosol] + H2O [cytosol] -> ADP [cytosol] + Ala L asp L [cytosol] + H+ [cytosol] + Phosphate [cytosol]
   Genes: M8_S152_k141_159_33 or (M8_S152_k141_98_158 and M8_S152_k141_98_160)

26. Dipeptide transport via ABC system  gly glu (DIPEPabc10)
   ATP [cytosol] + Gly glu L [extracellular space] + H2O [cytosol] -> ADP [cytosol] + Gly glu L [cytosol] + H+ [cytosol] + Phosphate [cytosol]
   Genes: M8_S152_k141_159_33 or (M8_S152_k141_98_158 and M8_S152_k141_98_160)

27. Dipeptide transport via ABC system  met ala (DIPEPabc12)
   ATP [cytosol] + H2O [cytosol] + Met L ala L C8H16N2O3S [extracellular space] -> ADP [cytosol] + H+ [cytosol] + Met L ala L C8H16N2O3S [cytosol] + Phosphate [cytosol]
   Genes: M8_S152_k141_159_33 or (M8_S152_k141_98_158 and M8_S152_k141_98_160)

28. Dipeptide transport via ABC system  gly asp (DIPEPabc13)
   ATP [cytosol] + Gly asp L [extracellular space] + H2O [cytosol] -> ADP [cytosol] + Gly asp L [cytosol] + H+ [cytosol] + Phosphate [cytosol]
   Genes: M8_S152_k141_159_33 or (M8_S152_k141_98_158 and M8_S152_k141_98_160)

29. Dipeptide transport via ABC system  gly pro L (DIPEPabc14)
   ATP [cytosol] + Gly pro L C7H12N2O3 [extracellular space] + H2O [cytosol] -> ADP [cytosol] + Gly pro L C7H12N2O3 [cytosol] + H+ [cytosol] + Phosphate [cytosol]
   Genes: M8_S152_k141_159_33 or (M8_S152_k141_98_158 and M8_S152_k141_98_160)

30. Dipeptide transport via ABC system  cgly (DIPEPabc15)
   ATP [cytosol] + Cys Gly [extracellular space] + H2O [cytosol] -> ADP [cytosol] + Cys Gly [cytosol] + H+ [cytosol] + Phosphate [cytosol]
   Genes: M8_S152_k141_159_33 or (M8_S152_k141_98_158 and M8_S152_k141_98_160)

31. Dipeptide transport via ABC system  ala glu (DIPEPabc3)
   Ala L glu L [extracellular space] + ATP [cytosol] + H2O [cytosol] -> ADP [cytosol] + Ala L glu L [cytosol] + H+ [cytosol] + Phosphate [cytosol]
   Genes: M8_S152_k141_159_33 or (M8_S152_k141_98_158 and M8_S152_k141_98_160)

32. Dipeptide transport via ABC system  gly asn (DIPEPabc8)
   ATP [cytosol] + Gly asn L [extracellular space] + H2O [cytosol] -> ADP [cytosol] + Gly asn L [cytosol] + H+ [cytosol] + Phosphate [cytosol]
   Genes: M8_S152_k141_159_33 or (M8_S152_k141_98_158 and M8_S152_k141_98_160)

33. Deoxyribose transport in via proton symporter (DRIBt2)
   Deoxyribose [extracellular space] + H+ [extracellular space] -> Deoxyribose [cytosol] + H+ [cytosol]

34. 5-Deoxy-D-ribose transport by diffusion (DRIBtex_1)
   5'-deoxyribose [cytosol] -> 5'-deoxyribose [extracellular space]

35. S-methyl-5-thio-D-ribose 1-phosphate transport via diffusion (DRU1Ptex)
   5-Methylthio-5-deoxy-D-ribulose 1-phosphate [cytosol] -> 5-Methylthio-5-deoxy-D-ribulose 1-phosphate [extracellular space]

36. 1-deoxy-d-xyluose transport (DXYLUDtex)
   1-deoxy-D-xylulose [extracellular space] <-> 1-deoxy-D-xylulose [periplasm]

37. Iron (II) transport via ABC system (FE2abc)
   ATP [cytosol] + Fe2+ [extracellular space] + H2O [cytosol] -> ADP [cytosol] + Fe2+ [cytosol] + H+ [cytosol] + Phosphate [cytosol]
   Genes: M8_S152_k141_147_213 or M8_S152_k141_18_11 or M8_S152_k141_18_12 or M8_S152_k141_18_13 or M8_S152_k141_18_14

38. Iron (III) transport via ABC system (FE3abc), EC 3.6.3.30
   ATP [cytosol] + Iron (Fe3+) [extracellular space] + H2O [cytosol] -> ADP [cytosol] + Iron (Fe3+) [cytosol] + H+ [cytosol] + Phosphate [cytosol]
   Genes: M8_S152_k141_102_157 or M8_S152_k141_147_212

39. Iron  III  dicitrate transport via ABC system (FEDCabc)
   ATP [cytosol] + 2 Citrate [extracellular space] + Iron (Fe3+) [extracellular space] + H2O [cytosol] -> ADP [cytosol] + 2 Citrate [cytosol] + Iron (Fe3+) [cytosol] + H+ [cytosol] + Phosphate [cytosol]
   Genes: M8_S152_k141_147_212

40. D-fructose transport via PEP:Pyr PTS (FRUpts)
   D-Fructose [extracellular space] + Phosphoenolpyruvate [cytosol] -> D-Fructose 1-phosphate [cytosol] + Pyruvate [cytosol]
   Genes: M8_S152_k141_147_64 or M8_S152_k141_147_66 or (M8_S152_k141_124_40 and M8_S152_k141_124_41) or (M8_S152_k141_5_185 and M8_S152_k141_5_186) or (M8_S152_k141_5_102 and M8_S152_k141_5_103 and M8_S152_k141_5_104) or (M8_S152_k141_112_152 and M8_S152_k141_112_153 and M8_S152_k141_112_154 and M8_S152_k141_112_155) or (M8_S152_k141_36_63 and M8_S152_k141_36_64 and M8_S152_k141_36_65 and M8_S152_k141_36_66) or (M8_S152_k141_38_131 and M8_S152_k141_38_132 and M8_S152_k141_38_133 and M8_S152_k141_38_135) or (M8_S152_k141_5_187 and M8_S152_k141_5_188 and M8_S152_k141_5_189 and M8_S152_k141_5_190)

41. Fumarate reversible transport via symport (FUMt2r)
   Fumarate [extracellular space] + H+ [extracellular space] -> Fumarate [cytosol] + H+ [cytosol]
   Genes: M8_S152_k141_159_125

42. Galactomannan transport via ABC system (GALMAN4abc)
   ATP [cytosol] + Galactomannan(n=4 repeat units mannose, alpha-1,4 man) [extracellular space] + H2O [cytosol] -> ADP [cytosol] + Galactomannan(n=4 repeat units mannose, alpha-1,4 man) [cytosol] + H+ [cytosol] + Phosphate [cytosol]
   Genes: M8_S152_k141_98_156 and M8_S152_k141_98_157

43. Galactomannan transport via ABC system (GALMAN6abc)
   ATP [cytosol] + Galactomannan(n=6 repeat units mannose, alpha-1,4 man) [extracellular space] + H2O [cytosol] -> ADP [cytosol] + Galactomannan(n=6 repeat units mannose, alpha-1,4 man) [cytosol] + H+ [cytosol] + Phosphate [cytosol]
   Genes: M8_S152_k141_98_156 and M8_S152_k141_98_157

44. Galactitol transport via PEP:Pyr PTS (GALTpts)
   Galactitol [extracellular space] + Phosphoenolpyruvate [cytosol] -> Galactitol 1-phosphate [cytosol] + Pyruvate [cytosol]
   Genes: (M8_S152_k141_102_17 and M8_S152_k141_102_18 and M8_S152_k141_102_19) or (M8_S152_k141_123_199 and M8_S152_k141_123_200 and M8_S152_k141_123_201) or (M8_S152_k141_159_15 and M8_S152_k141_159_17 and M8_S152_k141_38_126)

45. D-glucosamine transport via PEP:Pyr PTS (GAMpts)
   D-Glucosamine [extracellular space] + Phosphoenolpyruvate [cytosol] -> D-Glucosamine 6-phosphate [cytosol] + Pyruvate [cytosol]
   Genes: M8_S152_k141_147_102 or M8_S152_k141_27_57 or M8_S152_k141_36_40

46. Glucomannan transport via ABC system (GLCMAN4abc)
   ATP [cytosol] + Glucomannan (n=4 repeat units, glc beta-1,4 man) [extracellular space] + H2O [cytosol] -> ADP [cytosol] + Glucomannan (n=4 repeat units, glc beta-1,4 man) [cytosol] + H+ [cytosol] + Phosphate [cytosol]
   Genes: M8_S152_k141_98_156 and M8_S152_k141_98_157

47. Glucomannan transport via ABC system (GLCMAN6abc)
   ATP [cytosol] + Glucomannan (n=6 repeat units, glc beta-1,4 man) [extracellular space] + H2O [cytosol] -> ADP [cytosol] + Glucomannan (n=6 repeat units, glc beta-1,4 man) [cytosol] + H+ [cytosol] + Phosphate [cytosol]
   Genes: M8_S152_k141_98_156 and M8_S152_k141_98_157

48. D-gluconate transport via proton symport, reversible (GLCNt2r)
   D-Gluconate [extracellular space] + H+ [extracellular space] -> D-Gluconate [cytosol] + H+ [cytosol]
   Genes: M8_S152_k141_128_82 or M8_S152_k141_147_337

49. D-glucose transport via ABC system (GLCabc), EC 3.6.3.17
   ATP [cytosol] + D-Glucose [extracellular space] + H2O [cytosol] -> ADP [cytosol] + D-Glucose [cytosol] + H+ [cytosol] + Phosphate [cytosol]
   Genes: M8_S152_k141_98_31

50. D-glucose transport via PEP:Pyr PTS (GLCpts)
   D-Glucose [extracellular space] + Phosphoenolpyruvate [cytosol] -> D-Glucose 6-phosphate [cytosol] + Pyruvate [cytosol]
   Genes: M8_S152_k141_147_102 or M8_S152_k141_147_193 or M8_S152_k141_147_71 or M8_S152_k141_147_73 or M8_S152_k141_91_40 or (M8_S152_k141_147_181 and M8_S152_k141_147_184)

51. L-glutamine transport via ABC system (GLNabc), EC 3.6.3.21
   ATP [cytosol] + L-Glutamine [extracellular space] + H2O [cytosol] -> ADP [cytosol] + L-Glutamine [cytosol] + H+ [cytosol] + Phosphate [cytosol]
   Genes: M8_S152_k141_112_64 or M8_S152_k141_128_124 or M8_S152_k141_128_125 or M8_S152_k141_159_122 or M8_S152_k141_159_124 or M8_S152_k141_19_60 or M8_S152_k141_19_61 or M8_S152_k141_80_15

52. L-glutamate transport via ABC system (GLUabc), EC 3.6.3.21
   ATP [cytosol] + L-Glutamate [extracellular space] + H2O [cytosol] -> ADP [cytosol] + L-Glutamate [cytosol] + H+ [cytosol] + Phosphate [cytosol]
   Genes: M8_S152_k141_128_124 or M8_S152_k141_128_125 or M8_S152_k141_159_124 or M8_S152_k141_19_59 or M8_S152_k141_19_60 or M8_S152_k141_19_61 or M8_S152_k141_80_15

53. L glutamate transport via proton symport  reversible (GLUt2r)
   L-Glutamate [extracellular space] + H+ [extracellular space] -> L-Glutamate [cytosol] + H+ [cytosol]
   Genes: M8_S152_k141_159_125

54. Na+/glutamate symport (GLUt4)
   L-Glutamate [extracellular space] + Sodium [extracellular space] -> L-Glutamate [cytosol] + Sodium [cytosol]
   Genes: M8_S152_k141_128_93 or M8_S152_k141_159_125 or M8_S152_k141_98_24

55. Glycine betaine transport via ABC system (GLYBabc)
   ATP [cytosol] + Glycine betaine [extracellular space] + H2O [cytosol] -> ADP [cytosol] + Glycine betaine [cytosol] + H+ [cytosol] + Phosphate [cytosol]
   Genes: M8_S152_k141_27_52 or M8_S152_k141_7_1 or M8_S152_k141_80_15 or (M8_S152_k141_154_58 and M8_S152_k141_154_59 and M8_S152_k141_70_58)

56. Gly-Cys ABC transporters (GLYCYSabc)
   ATP [cytosol] + Gly-Cys [extracellular space] + H2O [cytosol] -> ADP [cytosol] + Gly-Cys [cytosol] + Phosphate [cytosol]
   Genes: M8_S152_k141_159_33

57. Dipeptide transport via ABC system gly-gln (GLYGLNtr)
   ATP [cytosol] + Gly-Gln [extracellular space] + H2O [cytosol] -> ADP [cytosol] + Gly-Gln [cytosol] + H+ [cytosol] + Phosphate [cytosol]
   Genes: M8_S152_k141_159_33

58. Tripeptide transport (GLYGLYGLNtr)
   ATP [cytosol] + Glycine-glycine-glutamine tripeptide [extracellular space] + H2O [cytosol] -> ADP [cytosol] + Glycine-glycine-glutamine tripeptide [cytosol] + H+ [cytosol] + Phosphate [cytosol]
   Genes: M8_S152_k141_159_33

59. Gly-Leu ABC transporters (GLYLEUtr)
   ATP [cytosol] + Gly-Leu [extracellular space] + H2O [cytosol] -> ADP [cytosol] + Gly-Leu [cytosol] + Phosphate [cytosol]
   Genes: M8_S152_k141_159_33

60. Dipeptide transport via ABC system gly-met (GLYMETtr)
   ATP [cytosol] + Gly-Met [extracellular space] + H2O [cytosol] -> ADP [cytosol] + Gly-Met [cytosol] + H+ [cytosol] + Phosphate [cytosol]
   Genes: M8_S152_k141_159_33

61. Gly-Phe ABC transporters (GLYPHEtr)
   ATP [cytosol] + Gly-Phe [extracellular space] + H2O [cytosol] -> ADP [cytosol] + Gly-Phe [cytosol] + Phosphate [cytosol]
   Genes: M8_S152_k141_159_33

62. Gly-Try ABC transporters (GLYTYRabc)
   ATP [cytosol] + Gly-Tyr [extracellular space] + H2O [cytosol] -> ADP [cytosol] + Gly-Tyr [cytosol] + Phosphate [cytosol]
   Genes: M8_S152_k141_159_33

63. Glycine transport via ABC system (GLYabcpp)
   ATP [cytosol] + Glycine [periplasm] + H2O [cytosol] -> ADP [cytosol] + Glycine [cytosol] + H+ [cytosol] + Phosphate [cytosol]
   Genes: M8_S152_k141_80_38

64. Glutathione transport (GTHRDt2_1)
   ATP [cytosol] + Reduced glutathione [extracellular space] + H2O [cytosol] -> ADP [cytosol] + Reduced glutathione [cytosol] + H+ [cytosol] + Phosphate [cytosol]
   Genes: M8_S152_k141_31_86 or M8_S152_k141_80_38 or (M8_S152_k141_31_86 and M8_S152_k141_98_159)

65. H2s transport (diffusion) (H2St1)
   Hydrogen sulfide [cytosol] <-> Hydrogen sulfide [extracellular space]
   Genes: none (spontaneous)

66. Hydrogen transport (H2td)
   Hydrogen [cytosol] <-> Hydrogen [extracellular space]

67. Hexadecanoate transport via proton symport (HDCAt2pp)
   H+ [periplasm] + Hexadecanoate (n-C16:0) [periplasm] -> H+ [cytosol] + Hexadecanoate (n-C16:0) [cytosol]

68. L-histidine transport via ABC system (HISabc), EC 3.6.3.21
   ATP [cytosol] + H2O [cytosol] + L-Histidine [extracellular space] -> ADP [cytosol] + H+ [cytosol] + L-Histidine [cytosol] + Phosphate [cytosol]
   Genes: M8_S152_k141_128_124 or M8_S152_k141_128_125 or M8_S152_k141_159_124 or M8_S152_k141_19_60 or M8_S152_k141_19_61

69. Hydroquinone transport inout via proton symport (HQNt6)
   H+ [extracellular space] + Hydroquinone [extracellular space] <-> H+ [cytosol] + Hydroquinone [cytosol]

70. L-isoleucine transport via ABC system (ILEabc)
   ATP [cytosol] + H2O [cytosol] + L-Isoleucine [extracellular space] -> ADP [cytosol] + H+ [cytosol] + L-Isoleucine [cytosol] + Phosphate [cytosol]
   Genes: M8_S152_k141_128_124 or M8_S152_k141_128_125 or M8_S152_k141_159_124 or M8_S152_k141_19_60 or M8_S152_k141_19_61

71. L isoleucine reversible transport via proton symport (ILEt2r)
   H+ [extracellular space] + L-Isoleucine [extracellular space] -> H+ [cytosol] + L-Isoleucine [cytosol]
   Genes: M8_S152_k141_4_25

72. Potassium ABC transporter (Kabc), EC 3.6.3.10, 3.6.3.12
   ATP [cytosol] + H2O [cytosol] + Potassium [extracellular space] -> ADP [cytosol] + H+ [cytosol] + Potassium [cytosol] + Phosphate [cytosol]
   Genes: M8_S152_k141_18_71 and M8_S152_k141_18_72 and M8_S152_k141_18_73

73. Potassium transport via uniport (facilitated diffusion) (Kt1)
   Potassium [extracellular space] <-> Potassium [cytosol]
   Genes: M8_S152_k141_159_156 or M8_S152_k141_19_6

74. Cysteate transport via ABC system (LCYSTabc)
   L-Cysteate [extracellular space] + ATP [cytosol] + H2O [cytosol] -> L-Cysteate [cytosol] + ADP [cytosol] + H+ [cytosol] + Phosphate [cytosol]
   Genes: M8_S152_k141_58_18

75. L-leucine transport via ABC system (LEUabc)
   ATP [cytosol] + H2O [cytosol] + L-Leucine [extracellular space] -> ADP [cytosol] + H+ [cytosol] + L-Leucine [cytosol] + Phosphate [cytosol]
   Genes: M8_S152_k141_128_124 or M8_S152_k141_128_125 or M8_S152_k141_159_124 or M8_S152_k141_19_60 or M8_S152_k141_19_61

76. L-leucine transport in via sodium symport (LEUt4rpp)
   L-Leucine [periplasm] + Sodium [periplasm] <-> L-Leucine [cytosol] + Sodium [cytosol]
   Genes: M8_S152_k141_4_26

77. L leucine reversible transport via proton symport (LEUt2r)
   H+ [extracellular space] + L-Leucine [extracellular space] -> H+ [cytosol] + L-Leucine [cytosol]
   Genes: M8_S152_k141_4_25

78. Lipoate transport via proton symport (LIPOPBt)
   H+ [extracellular space] + Lipoate [extracellular space] -> H+ [cytosol] + Lipoate [cytosol]
   Genes: M8_S152_k141_18_7

79. Tripeptide transport (LYSGLUGLYtr)
   ATP [cytosol] + H2O [cytosol] + Lysine-glutamine-glycine tripeptide [extracellular space] -> ADP [cytosol] + H+ [cytosol] + Lysine-glutamine-glycine tripeptide [cytosol] + Phosphate [cytosol]
   Genes: M8_S152_k141_159_33

80. Maltohexaose transport via ABC system (MALTHXabc)
   ATP [cytosol] + H2O [cytosol] + Maltohexaose [extracellular space] -> ADP [cytosol] + H+ [cytosol] + Maltohexaose [cytosol] + Phosphate [cytosol]
   Genes: M8_S152_k141_123_63

81. Maltotriose transport via ABC system (MALTTRabc), EC 3.6.3
   ATP [cytosol] + H2O [cytosol] + Maltotriose [extracellular space] -> ADP [cytosol] + H+ [cytosol] + Maltotriose [cytosol] + Phosphate [cytosol]
   Genes: M8_S152_k141_123_63

82. Maltose transport via ABC system (MALTabc), EC 3.6.3.19
   ATP [cytosol] + H2O [cytosol] + Maltose [extracellular space] -> ADP [cytosol] + H+ [cytosol] + Maltose [cytosol] + Phosphate [cytosol]
   Genes: M8_S152_k141_123_63 or M8_S152_k141_98_31

83. Maltose transport via PEP:Pyr PTS (MALTpts)
   Maltose [extracellular space] + Phosphoenolpyruvate [cytosol] -> Maltose 6'-phosphate [cytosol] + Pyruvate [cytosol]
   Genes: M8_S152_k141_147_181 and M8_S152_k141_147_184

84. Malate HNa lactate antiporter (MALt10)
   2 H+ [extracellular space] + L-Lactate [cytosol] + L-Malate [extracellular space] + Sodium [cytosol] -> 2 H+ [cytosol] + L-Lactate [extracellular space] + L-Malate [cytosol] + Sodium [extracellular space]
   Genes: M8_S152_k141_36_13

85. L malate reversible transport via proton symport (MALt2r)
   H+ [extracellular space] + L-Malate [extracellular space] -> H+ [cytosol] + L-Malate [cytosol]
   Genes: M8_S152_k141_159_125

86. D-mannose transport via PEP:Pyr PTS (MANpts)
   D-Mannose [extracellular space] + Phosphoenolpyruvate [cytosol] -> D-Mannose 6-phosphate [cytosol] + Pyruvate [cytosol]
   Genes: M8_S152_k141_147_66 or (M8_S152_k141_5_185 and M8_S152_k141_5_186) or (M8_S152_k141_147_195 and M8_S152_k141_147_196 and M8_S152_k141_147_197) or (M8_S152_k141_98_49 and M8_S152_k141_98_50 and M8_S152_k141_98_51) or (M8_S152_k141_112_152 and M8_S152_k141_112_153 and M8_S152_k141_112_154 and M8_S152_k141_112_155) or (M8_S152_k141_36_63 and M8_S152_k141_36_64 and M8_S152_k141_36_65 and M8_S152_k141_36_66) or (M8_S152_k141_38_131 and M8_S152_k141_38_132 and M8_S152_k141_38_133 and M8_S152_k141_38_135) or (M8_S152_k141_5_187 and M8_S152_k141_5_188 and M8_S152_k141_5_189 and M8_S152_k141_5_190)

87. D-methionine transport via ABC system (METDabc)
   ATP [cytosol] + H2O [cytosol] + D-Methionine [extracellular space] -> ADP [cytosol] + H+ [cytosol] + D-Methionine [cytosol] + Phosphate [cytosol]
   Genes: M8_S152_k141_36_49 or M8_S152_k141_80_15 or (M8_S152_k141_159_121 and M8_S152_k141_159_122) or (M8_S152_k141_18_8 and M8_S152_k141_58_10 and M8_S152_k141_58_11 and M8_S152_k141_58_9)

88. L methionine R oxide transport via ABC system (METSRabc)
   ATP [cytosol] + H2O [cytosol] + L methionine R oxide [extracellular space] -> ADP [cytosol] + H+ [cytosol] + L methionine R oxide [cytosol] + Phosphate [cytosol]
   Genes: M8_S152_k141_80_15 or (M8_S152_k141_159_121 and M8_S152_k141_159_122)

89. L methionine S oxide transport via ABC system (METSabc)
   ATP [cytosol] + H2O [cytosol] + L Methionine S oxide [extracellular space] -> ADP [cytosol] + H+ [cytosol] + L Methionine S oxide [cytosol] + Phosphate [cytosol]
   Genes: M8_S152_k141_80_15 or (M8_S152_k141_159_121 and M8_S152_k141_159_122)

90. L-methionine transport via ABC system (METabc)
   ATP [cytosol] + H2O [cytosol] + L-Methionine [extracellular space] -> ADP [cytosol] + H+ [cytosol] + L-Methionine [cytosol] + Phosphate [cytosol]
   Genes: M8_S152_k141_128_124 or M8_S152_k141_128_125 or M8_S152_k141_159_124 or M8_S152_k141_19_60 or M8_S152_k141_19_61 or M8_S152_k141_80_15 or (M8_S152_k141_159_121 and M8_S152_k141_159_122)

91. Magnesium transport in/out via permease (no H+) (MGt5)
   Magnesium [cytosol] <-> Magnesium [extracellular space]
   Genes: M8_S152_k141_102_148 or M8_S152_k141_112_161 or M8_S152_k141_123_84 or M8_S152_k141_128_180 or M8_S152_k141_147_317 or M8_S152_k141_154_57 or M8_S152_k141_159_178

92. Mannitol transport via PEP:Pyr PTS (MNLpts)
   D-Mannitol [extracellular space] + Phosphoenolpyruvate [cytosol] -> D-Mannitol 1-phosphate [cytosol] + Pyruvate [cytosol]
   Genes: M8_S152_k141_123_193 or (M8_S152_k141_123_192 and M8_S152_k141_123_194)

93. Manganese transport via ABC system (MNabc), EC 3.6.3.35
   ATP [cytosol] + H2O [cytosol] + Manganese [extracellular space] -> ADP [cytosol] + H+ [cytosol] + Manganese [cytosol] + Phosphate [cytosol]
   Genes: M8_S152_k141_70_80

94. Molybdate transport via ABC system (MOBDabc), EC 3.6.3.29
   ATP [cytosol] + H2O [cytosol] + Molybdate [extracellular space] -> ADP [cytosol] + H+ [cytosol] + Molybdate [cytosol] + Phosphate [cytosol]
   Genes: (M8_S152_k141_27_4 and M8_S152_k141_27_6) or (M8_S152_k141_27_5 and M8_S152_k141_27_7) or (M8_S152_k141_123_213 and M8_S152_k141_123_214 and M8_S152_k141_123_215)

95. Methanesulfonate transport via ABC system (MSO3abc)
   ATP [cytosol] + H2O [cytosol] + Methanesulfonate [extracellular space] -> ADP [cytosol] + H+ [cytosol] + Methanesulfonate [cytosol] + Phosphate [cytosol]
   Genes: M8_S152_k141_58_18

96. NADH: quinone oxidoreductas, NQR-type (NADHNQR)
   4 H+ [cytosol] + Sodium [cytosol] + NADH [cytosol] + Ubiquinone-8 [cytosol] -> 3 H+ [periplasm] + Sodium [periplasm] + NAD+ [cytosol] + Ubiquinol-8 [cytosol]
   Genes: M8_S152_k141_38_94

97. Octadecanoate transport via proton symport (OCDCAt2pp)
   H+ [periplasm] + Octadecanoate (n-C18:0) [periplasm] -> H+ [cytosol] + Octadecanoate (n-C18:0) [cytosol]

98. Octadecenoate transport via proton symport (OCDCEAt2pp)
   H+ [periplasm] + Octadecenoate (n-C18:1) [periplasm] -> H+ [cytosol] + Octadecenoate (n-C18:1) [cytosol]

99. OXAt_1
   Oxalate [extracellular space] <-> Oxalate [cytosol]

100. Phosphate transport via ABC system (PIabc), EC 3.6.3.27
   ATP [cytosol] + H2O [cytosol] + Phosphate [extracellular space] -> ADP [cytosol] + H+ [cytosol] + 2 Phosphate [cytosol]
   Genes: M8_S152_k141_112_163 or M8_S152_k141_70_10 or M8_S152_k141_70_8 or M8_S152_k141_70_9

101. Propanoyl phosphate transport (transport mechanism unknown - evidence from biolog data) (PPAP_Et)
   Propanoyl phosphate [extracellular space] <-> Propanoyl phosphate [cytosol]

102. Tripeptide Opp3 transport (PROHISGLUtr)
   ATP [cytosol] + H2O [cytosol] + Proline-histidine-glutamine tripeptide [extracellular space] -> ADP [cytosol] + H+ [cytosol] + Phosphate [cytosol] + Proline-histidine-glutamine tripeptide [cytosol]
   Genes: M8_S152_k141_27_17 and M8_S152_k141_27_18

103. L-proline transport via ABC system (PROabc)
   ATP [cytosol] + H2O [cytosol] + L-Proline [extracellular space] -> ADP [cytosol] + H+ [cytosol] + Phosphate [cytosol] + L-Proline [cytosol]
   Genes: M8_S152_k141_128_124 or M8_S152_k141_128_125 or M8_S152_k141_159_124 or M8_S152_k141_19_60 or M8_S152_k141_19_61 or M8_S152_k141_70_57 or M8_S152_k141_7_1 or M8_S152_k141_80_15

104. Putrescine transport via ABC system (PTRCabc), EC 3.6.3.31
   ATP [cytosol] + H2O [cytosol] + Putrescine [extracellular space] -> ADP [cytosol] + H+ [cytosol] + Phosphate [cytosol] + Putrescine [cytosol]
   Genes: M8_S152_k141_112_89 or M8_S152_k141_27_1 or M8_S152_k141_7_1 or M8_S152_k141_80_38 or (M8_S152_k141_154_10 and M8_S152_k141_154_11 and M8_S152_k141_154_8 and M8_S152_k141_154_9)

105. Riboflavin transport in via proton symport (RIBFLVt2)
   H+ [extracellular space] + Riboflavin C17H20N4O6 [extracellular space] -> H+ [cytosol] + Riboflavin C17H20N4O6 [cytosol]
   Genes: M8_S152_k141_5_40

106. D-ribose transport via ABC system (RIBabc), EC 3.6.3.17
   ATP [cytosol] + H2O [cytosol] + D-Ribose [extracellular space] -> ADP [cytosol] + H+ [cytosol] + Phosphate [cytosol] + D-Ribose [cytosol]
   Genes: M8_S152_k141_98_31 or (M8_S152_k141_18_76 and M8_S152_k141_18_77 and M8_S152_k141_18_78) or (M8_S152_k141_5_202 and M8_S152_k141_5_203 and M8_S152_k141_5_204)

107. L-rhamnose transport (ATP-dependent) (RMNabc)
   ATP [cytosol] + H2O [cytosol] + L-Rhamnose [extracellular space] -> ADP [cytosol] + H+ [cytosol] + Phosphate [cytosol] + L-Rhamnose [cytosol]
   Genes: M8_S152_k141_98_156 and M8_S152_k141_98_157

108. Salicin transport via PEP:Pyr PTS (SALCpts)
   Phosphoenolpyruvate [cytosol] + Salicin [extracellular space] -> Pyruvate [cytosol] + Salicin 6-phosphate [cytosol]
   Genes: M8_S152_k141_147_83 or M8_S152_k141_28_38

109. Tripeptide transport (SERGLUGLNtr)
   ATP [cytosol] + H2O [cytosol] + Serine-glutamine-glycine tripeptide [extracellular space] -> ADP [cytosol] + H+ [cytosol] + Phosphate [cytosol] + Serine-glutamine-glycine tripeptide [cytosol]
   Genes: M8_S152_k141_159_33 or (M8_S152_k141_27_17 and M8_S152_k141_27_18)

110. Siderophore Mediated Iron Acquisition: Staphyloferrin A transport via ABC (SMIA1abc)
   ATP [cytosol] + H2O [cytosol] + Iron bound extracellular staphyloferrin B [extracellular space] -> ADP [cytosol] + Fe2+ [cytosol] + H+ [cytosol] + Phosphate [cytosol] + Staphyloferrin B [cytosol]
   Genes: M8_S152_k141_147_213

111. STFRNBt
   Staphyloferrin B [cytosol] -> Staphyloferrin B [extracellular space]

112. Siderophore Mediated Iron Acquisition: Staphyloferrin B transport via ABC (SMIA2abc)
   ATP [cytosol] + H2O [cytosol] + Iron bound extracellular staphyloferrin A [extracellular space] -> ADP [cytosol] + Fe2+ [cytosol] + H+ [cytosol] + Phosphate [cytosol] + Staphyloferrin A [cytosol]
   Genes: M8_S152_k141_147_213

113. Siderophore Mediated Iron Acquisition: Staphyloferrin A export (SMIA1Eabc)
   ATP [cytosol] + H2O [cytosol] + Staphyloferrin A [cytosol] -> ADP [cytosol] + H+ [cytosol] + Phosphate [cytosol] + Staphyloferrin A [extracellular space]
   Genes: M8_S152_k141_147_213

114. Spermidine transport via ABC system (SPMDabc), EC 3.6.3.31
   ATP [cytosol] + H2O [cytosol] + Spermidine [extracellular space] -> ADP [cytosol] + H+ [cytosol] + Phosphate [cytosol] + Spermidine [cytosol]
   Genes: M8_S152_k141_112_89 or M8_S152_k141_154_11 or M8_S152_k141_154_9 or M8_S152_k141_7_1

115. Sucrose transport via PEP:Pyr PTS (SUCpts)
   Phosphoenolpyruvate [cytosol] + Sucrose [extracellular space] -> Pyruvate [cytosol] + Sucrose 6-phosphate [cytosol]
   Genes: M8_S152_k141_36_40

116. Sulfate transport via ABC system (SULabc), EC 3.6.3.25
   ATP [cytosol] + H2O [cytosol] + Sulfate [extracellular space] -> ADP [cytosol] + H+ [cytosol] + Phosphate [cytosol] + Sulfate [cytosol]
   Genes: M8_S152_k141_124_20 or M8_S152_k141_43_53

117. Taurine transport via ABC system (TAURabc), EC 3.6.3.36
   ATP [cytosol] + H2O [cytosol] + Taurine [extracellular space] -> ADP [cytosol] + H+ [cytosol] + Phosphate [cytosol] + Taurine [cytosol]
   Genes: M8_S152_k141_123_164 or M8_S152_k141_58_18 or (M8_S152_k141_58_18 and M8_S152_k141_7_1)

118. Trehalose transport via PEP:Pyr PTS (TREpts), EC 2.7.1.69
   Phosphoenolpyruvate [cytosol] + Trehalose [extracellular space] -> Pyruvate [cytosol] + Alpha,alpha'-Trehalose 6-phosphate [cytosol]
   Genes: M8_S152_k141_147_117

119. L tryptophan reversible transport via proton symport (TRPt2r)
   H+ [extracellular space] + L-Tryptophan [extracellular space] -> H+ [cytosol] + L-Tryptophan [cytosol]
   Genes: M8_S152_k141_128_308

120. Tetradecanoate transport via proton symport (TTDCAt2pp)
   H+ [periplasm] + Tetradecanoate (n-C14:0) [periplasm] -> H+ [cytosol] + Tetradecanoate (n-C14:0) [cytosol]

121. Trithionate transport (TTONtex)
   Trithionate [extracellular space] -> Trithionate [periplasm]

122. Uracil transport in via proton symport (URAt2)
   H+ [extracellular space] + Uracil [extracellular space] -> H+ [cytosol] + Uracil [cytosol]
   Genes: M8_S152_k141_147_4 or M8_S152_k141_98_78

123. L-valine transport via ABC system (VALabc)
   ATP [cytosol] + H2O [cytosol] + L-Valine [extracellular space] -> ADP [cytosol] + H+ [cytosol] + Phosphate [cytosol] + L-Valine [cytosol]
   Genes: M8_S152_k141_128_124 or M8_S152_k141_128_125 or M8_S152_k141_159_124 or M8_S152_k141_19_60 or M8_S152_k141_19_61

124. L valine reversible transport via proton symport (VALt2r)
   H+ [extracellular space] + L-Valine [extracellular space] -> H+ [cytosol] + L-Valine [cytosol]
   Genes: M8_S152_k141_4_25

125. Xanthine transport in via proton symport (XANt2)
   H+ [extracellular space] + Xanthine [extracellular space] -> H+ [cytosol] + Xanthine [cytosol]
   Genes: M8_S152_k141_128_398 or M8_S152_k141_159_213 or M8_S152_k141_159_214

126. D-xylose transport via ABC system (XYLabc)
   ATP [cytosol] + H2O [cytosol] + D-Xylose [extracellular space] -> ADP [cytosol] + H+ [cytosol] + Phosphate [cytosol] + D-Xylose [cytosol]
   Genes: M8_S152_k141_98_156 and M8_S152_k141_98_157

127. D-xylose transport in via proton symport (XYLt2)
   H+ [extracellular space] + D-Xylose [extracellular space] -> H+ [cytosol] + D-Xylose [cytosol]
   Genes: M8_S152_k141_98_32

128. Zinc transport via ABC system (ZNabc), EC 3.6.3.5
   ATP [cytosol] + H2O [cytosol] + Zinc [extracellular space] -> ADP [cytosol] + H+ [cytosol] + Phosphate [cytosol] + Zinc [cytosol]
   Genes: M8_S152_k141_27_21 or M8_S152_k141_5_217

129. Acetoin transport via ABC system (ACTNabc)
   R Acetoin [extracellular space] + ATP [cytosol] + H2O [cytosol] -> R Acetoin [cytosol] + ADP [cytosol] + H+ [cytosol] + Phosphate [cytosol]
   Genes: M8_S152_k141_128_265 or (M8_S152_k141_141_31 and M8_S152_k141_18_44)

130. Acetoin efflux  via ABC system (ACTNabc1)
   R Acetoin [cytosol] + ATP [cytosol] + H2O [cytosol] -> R Acetoin [extracellular space] + ADP [cytosol] + H+ [cytosol] + Phosphate [cytosol]
   Genes: M8_S152_k141_141_31 and M8_S152_k141_18_44

131. Cobalt (Co+2) transport via diffusion (extracellular to cytoplasm) (COBALTt5)
   Co2+ [cytosol] <-> Co2+ [extracellular space]
   Genes: M8_S152_k141_102_148 or M8_S152_k141_128_180 or M8_S152_k141_147_317 or M8_S152_k141_154_57 or M8_S152_k141_159_178

132. Cobalt transport via ABC system (COabc)
   ATP [cytosol] + Co2+ [extracellular space] + H2O [cytosol] -> ADP [cytosol] + Co2+ [cytosol] + H+ [cytosol] + Phosphate [cytosol]
   Genes: M8_S152_k141_27_21 or (M8_S152_k141_91_10 and M8_S152_k141_91_11 and M8_S152_k141_91_12 and M8_S152_k141_91_13) or (M8_S152_k141_162_34 and M8_S152_k141_162_35 and M8_S152_k141_162_36 and M8_S152_k141_91_10 and M8_S152_k141_91_11)

133. Nickel transport via ABC system (NIabc), EC 3.6.3.24
   ATP [cytosol] + H2O [cytosol] + Nickel [extracellular space] -> ADP [cytosol] + H+ [cytosol] + Nickel [cytosol] + Phosphate [cytosol]
   Genes: M8_S152_k141_27_21 or (M8_S152_k141_98_159 and M8_S152_k141_98_160)

134. Nickel transport in/out via permease(noH+) (NIt5)
   Nickel [cytosol] <-> Nickel [extracellular space]

Genes: M8_S152_k141_147_83, M8_S152_k141_128_265, M8_S152_k141_141_31, M8_S152_k141_18_44, M8_S152_k141_159_33, M8_S152_k141_128_124, M8_S152_k141_128_125, M8_S152_k141_159_124, M8_S152_k141_19_60, M8_S152_k141_19_61, M8_S152_k141_28_38, M8_S152_k141_98_31, M8_S152_k141_98_32, M8_S152_k141_98_35, M8_S152_k141_19_59, M8_S152_k141_159_125, M8_S152_k141_27_52, M8_S152_k141_80_15, M8_S152_k141_91_4, M8_S152_k141_154_58, M8_S152_k141_154_59, M8_S152_k141_70_58, M8_S152_k141_102_148, M8_S152_k141_128_180, M8_S152_k141_147_317, M8_S152_k141_154_57, M8_S152_k141_159_178, M8_S152_k141_27_21, M8_S152_k141_91_10, M8_S152_k141_91_11, M8_S152_k141_91_12, M8_S152_k141_91_13, M8_S152_k141_162_34, M8_S152_k141_162_35, M8_S152_k141_162_36, M8_S152_k141_128_61, M8_S152_k141_28_21, M8_S152_k141_159_122, M8_S152_k141_80_38, M8_S152_k141_159_188, M8_S152_k141_98_158, M8_S152_k141_98_160, M8_S152_k141_147_213, M8_S152_k141_18_11, M8_S152_k141_18_12, M8_S152_k141_18_13, M8_S152_k141_18_14, M8_S152_k141_102_157, M8_S152_k141_147_212, M8_S152_k141_147_64, M8_S152_k141_147_66, M8_S152_k141_124_40, M8_S152_k141_124_41, M8_S152_k141_5_185, M8_S152_k141_5_186, M8_S152_k141_5_102, M8_S152_k141_5_103, M8_S152_k141_5_104, M8_S152_k141_112_152, M8_S152_k141_112_153, M8_S152_k141_112_154, M8_S152_k141_112_155, M8_S152_k141_36_63, M8_S152_k141_36_64, M8_S152_k141_36_65, M8_S152_k141_36_66, M8_S152_k141_38_131, M8_S152_k141_38_132, M8_S152_k141_38_133, M8_S152_k141_38_135, M8_S152_k141_5_187, M8_S152_k141_5_188, M8_S152_k141_5_189, M8_S152_k141_5_190, M8_S152_k141_98_156, M8_S152_k141_98_157, M8_S152_k141_102_17, M8_S152_k141_102_18, M8_S152_k141_102_19, M8_S152_k141_123_199, M8_S152_k141_123_200, M8_S152_k141_123_201, M8_S152_k141_159_15, M8_S152_k141_159_17, M8_S152_k141_38_126, M8_S152_k141_147_102, M8_S152_k141_27_57, M8_S152_k141_36_40, M8_S152_k141_128_82, M8_S152_k141_147_337, M8_S152_k141_147_193, M8_S152_k141_147_71, M8_S152_k141_147_73, M8_S152_k141_91_40, M8_S152_k141_147_181, M8_S152_k141_147_184, M8_S152_k141_112_64, M8_S152_k141_128_93, M8_S152_k141_98_24, M8_S152_k141_7_1, M8_S152_k141_31_86, M8_S152_k141_98_159, M8_S152_k141_4_25, M8_S152_k141_18_71, M8_S152_k141_18_72, M8_S152_k141_18_73, M8_S152_k141_159_156, M8_S152_k141_19_6, M8_S152_k141_58_18, M8_S152_k141_4_26, M8_S152_k141_18_7, M8_S152_k141_123_63, M8_S152_k141_36_13, M8_S152_k141_147_195, M8_S152_k141_147_196, M8_S152_k141_147_197, M8_S152_k141_98_49, M8_S152_k141_98_50, M8_S152_k141_98_51, M8_S152_k141_36_49, M8_S152_k141_159_121, M8_S152_k141_18_8, M8_S152_k141_58_10, M8_S152_k141_58_11, M8_S152_k141_58_9, M8_S152_k141_112_161, M8_S152_k141_123_84, M8_S152_k141_123_193, M8_S152_k141_123_192, M8_S152_k141_123_194, M8_S152_k141_70_80, M8_S152_k141_27_4, M8_S152_k141_27_6, M8_S152_k141_27_5, M8_S152_k141_27_7, M8_S152_k141_123_213, M8_S152_k141_123_214, M8_S152_k141_123_215, M8_S152_k141_38_94, M8_S152_k141_112_163, M8_S152_k141_70_10, M8_S152_k141_70_8, M8_S152_k141_70_9, M8_S152_k141_27_17, M8_S152_k141_27_18, M8_S152_k141_70_57, M8_S152_k141_112_89, M8_S152_k141_27_1, M8_S152_k141_154_10, M8_S152_k141_154_11, M8_S152_k141_154_8, M8_S152_k141_154_9, M8_S152_k141_5_40, M8_S152_k141_18_76, M8_S152_k141_18_77, M8_S152_k141_18_78, M8_S152_k141_5_202, M8_S152_k141_5_203, M8_S152_k141_5_204, M8_S152_k141_124_20, M8_S152_k141_43_53, M8_S152_k141_123_164, M8_S152_k141_147_117, M8_S152_k141_128_308, M8_S152_k141_147_4, M8_S152_k141_98_78, M8_S152_k141_128_398, M8_S152_k141_159_213, M8_S152_k141_159_214, M8_S152_k141_5_217